Riboflavin metabolism - Pteropus vampyrus (Indian flying fox)
KEGG pathway pgig00740
Organism: Pteropus vampyrus (Indian flying fox) (Eukaryotes > Animals > Mammals > Chiroptera)
Projected from a reference pathway through KEGG orthologs, so not all of it need apply to this organism.
Class: Metabolism > Metabolism of cofactors and vitamins

## Reactions
Riboflavin => FMN. ATP + Riboflavin <=> ADP + FMN (R00549, EC 2.7.1.26). Catalysed by riboflavin kinase: RFK (120587303), 120610674.
FMN => FAD. ATP + FMN <=> Diphosphate + FAD (R00161, EC 2.7.7.2). Catalysed by FAD synthetase: FLAD1 (120592150).
FMN => Riboflavin. FMN + H2O <=> Riboflavin + Orthophosphate (R00548, EC 3.1.3.2). Catalysed by tartrate-resistant acid phosphatase type 5: ACP5 (120610815); low molecular weight phosphotyrosine protein phosphatase: ACP1 (120596516); lysosomal acid phosphatase: ACP2 (120607241).
Riboflavin => Reduced riboflavin. Reduced riboflavin + NADP+ <=> Riboflavin + NADPH + H+ (R05707, EC 1.5.1.30). Catalysed by biliverdin reductase / flavin reductase: BLVRB (120595620).
FAD => FMN. FAD + H2O <=> AMP + FMN (R00160, EC 3.6.1.9). Catalysed by ectonucleotide pyrophosphatase/phosphodiesterase family member 1/3: ENPP3 (120592326), ENPP1 (120592332).
FAD => FADH2. FAD + NADPH + H+ <=> FADH2 + NADP+ (R09520, EC 1.5.1.30). Catalysed by biliverdin reductase / flavin reductase: BLVRB.
